Lysine biosynthesis in an organism or community that the file does not name
Subsystem of bin29.mdl (vicru93/Community-scale-metabolic-modelling-in-AD), a genome-scale metabolic model of an organism or community that the file does not name. It holds 11 reactions and 24 genes.
The model file names no subsystems; reactions are grouped by the subsystem or pathway that their identifiers have in BiGG, VMH, KEGG or MetaCyc, so a group may be only a fragment of its pathway.

1. N-Succinyl-LL-2,6-diaminoheptanedioate amidohydrolase, EC 3.5.1.18
   H2O + N-Succinyl-L-2,6-diaminopimelate <-> Succinate + LL-2,6-Diaminopimelate  (cytosol)
   Genes: bin29_SPAdes_re-assembly_contigs.fa_assembly.RAST.CDS.1923_mRNA and bin29_SPAdes_re-assembly_contigs.fa_assembly.RAST.CDS.2007 and bin29_SPAdes_re-assembly_contigs.fa_assembly.RAST.CDS.2007_mRNA and bin29_SPAdes_re-assembly_contigs.fa_assembly.RAST.CDS.1923

2. LL-2,6-Diaminoheptanedioate 2-epimerase, EC 5.1.1.7
   LL-2,6-Diaminopimelate <-> meso-2,6-Diaminopimelate  (cytosol)
   Genes: bin29_SPAdes_re-assembly_contigs.fa_assembly.RAST.CDS.104_mRNA and bin29_SPAdes_re-assembly_contigs.fa_assembly.RAST.CDS.1100 and bin29_SPAdes_re-assembly_contigs.fa_assembly.RAST.CDS.1289 and bin29_SPAdes_re-assembly_contigs.fa_assembly.RAST.CDS.1289_mRNA and bin29_SPAdes_re-assembly_contigs.fa_assembly.RAST.CDS.104 and bin29_SPAdes_re-assembly_contigs.fa_assembly.RAST.CDS.1579_mRNA and bin29_SPAdes_re-assembly_contigs.fa_assembly.RAST.CDS.1579 and bin29_SPAdes_re-assembly_contigs.fa_assembly.RAST.CDS.1100_mRNA

3. UDP-N-acetylmuramoyl-L-alanyl-D-glutamate:(L)-meso-2,6-diaminoheptanedioate gamma-ligase (ADP-forming), EC 6.3.2.13
   ATP + meso-2,6-Diaminopimelate + UDP-N-acetylmuramoyl-L-alanyl-D-glutamate -> ADP + Phosphate + H+ + UDP-N-acetylmuramoyl-L-alanyl-D-gamma-glutamyl-meso-2-6-diaminopimelate  (cytosol)
   Genes: bin29_SPAdes_re-assembly_contigs.fa_assembly.RAST.CDS.1190 and bin29_SPAdes_re-assembly_contigs.fa_assembly.RAST.CDS.1190_mRNA

4. UDP-N-acetylmuramoyl-L-alanyl-D-glutamyl-meso-2,6-diaminoheptanedioate:D-alanyl-D-alanine ligase(ADP-forming), EC 6.3.2.10, 6.3.2.15
   ATP + Ala-Ala + UDP-N-acetylmuramoyl-L-alanyl-D-gamma-glutamyl-meso-2-6-diaminopimelate -> ADP + Phosphate + H+ + UDP-N-acetylmuramoyl-L-alanyl-D-glutamyl-6-carboxy-L-lysyl-D-alanyl- D-alanine  (cytosol)
   Genes: bin29_SPAdes_re-assembly_contigs.fa_assembly.RAST.CDS.821_mRNA and bin29_SPAdes_re-assembly_contigs.fa_assembly.RAST.CDS.821

5. meso-2,6-diaminoheptanedioate carboxy-lyase (L-lysine-forming), EC 4.1.1.20
   H+ + meso-2,6-Diaminopimelate -> CO2 + L-Lysine  (cytosol)
   Genes: bin29_SPAdes_re-assembly_contigs.fa_assembly.RAST.CDS.1504_mRNA and bin29_SPAdes_re-assembly_contigs.fa_assembly.RAST.CDS.1504

6. N6-Acetyl-LL-2,6-diaminoheptanedioate amidohydrolase, EC 3.5.1.47
   H2O + N-acetyl-LL-2,6-diaminopimelate <-> Acetate + LL-2,6-Diaminopimelate  (cytosol)
   Genes: bin29_SPAdes_re-assembly_contigs.fa_assembly.RAST.CDS.1399_mRNA and bin29_SPAdes_re-assembly_contigs.fa_assembly.RAST.CDS.1399

7. L-aspartate-4-semialdehyde hydro-lyase [adding pyruvate and cyclizing; (2S,4S)-4-hydroxy-2,3,4,5-tetrahydrodipicolinate-forming], EC 4.3.3.7
   Pyruvate + L-Aspartate4-semialdehyde -> H2O + H+ + (2S,4S)-4-Hydroxy-2,3,4,5-tetrahydrodipicolinate  (cytosol)
   Genes: bin29_SPAdes_re-assembly_contigs.fa_assembly.RAST.CDS.979 and bin29_SPAdes_re-assembly_contigs.fa_assembly.RAST.CDS.1398 and bin29_SPAdes_re-assembly_contigs.fa_assembly.RAST.CDS.979_mRNA and bin29_SPAdes_re-assembly_contigs.fa_assembly.RAST.CDS.1398_mRNA

8. rxn03012, EC 3.5.99.-
   L-2-Amino-6-oxopimelate -> H2O + H+ + tetrahydrodipicolinate  (cytosol)

9. Acetyl-CoA:L-2,3,4,5-tetrahydrodipicolinate N2-acetyltransferase, EC 2.3.1.89
   H2O + Acetyl-CoA + tetrahydrodipicolinate -> CoA + L-2-Acetamido-6-oxopimelate  (cytosol)

10. Acetyl-L,L-diaminopimelate aminotransferase, EC 2.6.1.-
   L-2-Acetamido-6-oxopimelate + L-Glutamate -> 2-Oxoglutarate + N-acetyl-LL-2,6-diaminopimelate  (cytosol)

11. 2,3,4,5-Tetrahydrodipicolinate:NADP+ oxidoreductase, EC 1.3.1.26
   NADPH + H+ + Dihydrodipicolinate -> NADP + tetrahydrodipicolinate  (cytosol)

Genes: bin29_SPAdes_re-assembly_contigs.fa_assembly.RAST.CDS.104_mRNA, bin29_SPAdes_re-assembly_contigs.fa_assembly.RAST.CDS.1100, bin29_SPAdes_re-assembly_contigs.fa_assembly.RAST.CDS.1289, bin29_SPAdes_re-assembly_contigs.fa_assembly.RAST.CDS.1289_mRNA, bin29_SPAdes_re-assembly_contigs.fa_assembly.RAST.CDS.104, bin29_SPAdes_re-assembly_contigs.fa_assembly.RAST.CDS.1579_mRNA, bin29_SPAdes_re-assembly_contigs.fa_assembly.RAST.CDS.1579, bin29_SPAdes_re-assembly_contigs.fa_assembly.RAST.CDS.1100_mRNA, bin29_SPAdes_re-assembly_contigs.fa_assembly.RAST.CDS.1399_mRNA, bin29_SPAdes_re-assembly_contigs.fa_assembly.RAST.CDS.1399, bin29_SPAdes_re-assembly_contigs.fa_assembly.RAST.CDS.1190, bin29_SPAdes_re-assembly_contigs.fa_assembly.RAST.CDS.1190_mRNA, bin29_SPAdes_re-assembly_contigs.fa_assembly.RAST.CDS.1504_mRNA, bin29_SPAdes_re-assembly_contigs.fa_assembly.RAST.CDS.1504, bin29_SPAdes_re-assembly_contigs.fa_assembly.RAST.CDS.821_mRNA, bin29_SPAdes_re-assembly_contigs.fa_assembly.RAST.CDS.821, bin29_SPAdes_re-assembly_contigs.fa_assembly.RAST.CDS.1923_mRNA, bin29_SPAdes_re-assembly_contigs.fa_assembly.RAST.CDS.2007, bin29_SPAdes_re-assembly_contigs.fa_assembly.RAST.CDS.2007_mRNA, bin29_SPAdes_re-assembly_contigs.fa_assembly.RAST.CDS.1923, bin29_SPAdes_re-assembly_contigs.fa_assembly.RAST.CDS.979, bin29_SPAdes_re-assembly_contigs.fa_assembly.RAST.CDS.1398, bin29_SPAdes_re-assembly_contigs.fa_assembly.RAST.CDS.979_mRNA, bin29_SPAdes_re-assembly_contigs.fa_assembly.RAST.CDS.1398_mRNA